S35_minglc_871_04-11-2021 (andreas-wagner-uzh/community-assembly-2022): C5-Branched dibasic acid metabolism
Organism: an organism or community that the file does not name
5 reactions.
The model file names no subsystems; reactions are grouped by the subsystem or pathway that their identifiers have in BiGG, VMH, KEGG or MetaCyc, so a group may be only a fragment of its pathway.

1. rxn02624 (R03695)
   H2O + Mesaconyl-CoA => CoA + Mesaconate  (cytosol)

2. cis-Aconitate carboxy-lyase (R02243)
   acon-C => CO2 + Itaconate  (cytosol)

3. 2-Hydroxyglutarate glyoxylate-lyase (CoA-propanoylating) (R00932)
   H2O + glx + Propionyl-CoA => CoA + 2-Hydroxyglutarate  (cytosol)

4. Acetyl-CoA:citramalate CoA-transferase (R03153)
   Acetyl-CoA + S-Citramalate <=> Acetate + L-Citramalyl-CoA  (cytosol)

5. L-threo-3-Methylaspartate carboxy-aminomethylmutase (R00262)
   L-threo-3-Methylaspartate <=> L-Glutamate  (cytosol)